Lactobacillus rhamnosus strain Lrh1 (Tjmoutinho/Lactobacillus): Arginine and proline metabolism
Organism: Lacticaseibacillus rhamnosus
12 reactions and 9 genes.
The model file names no subsystems; reactions are grouped by the subsystem or pathway that their identifiers have in BiGG, VMH, KEGG or MetaCyc, so a group may be only a fragment of its pathway.

- ATP + L-Glutamate ⇌ ADP + L-Glutamyl 5-phosphate in the cytosol. ATP:L-glutamate 5-phosphotransferase (EC 2.7.2.11), encoded by 47715_._149_._peg_._1486.
- NADPH + H+ + L-Glutamyl 5-phosphate → NADP + Phosphate + L-Glutamate5-semialdehyde in the cytosol. L-glutamate-5-semialdehyde:NADP+ 5-oxidoreductase (phosphorylating) (EC 1.2.1.41), encoded by 47715_._149_._peg_._1487 or 47715_._149_._peg_._1514.
- L-Glutamate5-semialdehyde → H2O + H+ + 1-Pyrroline-5-carboxylate in the cytosol. L-glutamate 5-semialdehyde dehydratase (spontaneous), no gene assigned.
- NADP + L-Proline ⇌ NADPH + 2 H+ + 1-Pyrroline-5-carboxylate in the cytosol. L-Proline:NADP+ 5-oxidoreductase (EC 1.5.1.2), encoded by 47715_._149_._peg_._1723.
- NAD + L-Proline ⇌ NADH + 2 H+ + 1-Pyrroline-5-carboxylate in the cytosol. L-Proline:NAD+ 5-oxidoreductase (EC 1.5.1.2), encoded by 47715_._149_._peg_._1723.
- L-Glutamate + L-Glutamate5-semialdehyde → 2-Oxoglutarate + Ornithine in the cytosol. L-Ornithine:2-oxo-acid aminotransferase (EC 2.6.1.13), no gene assigned.
- Ornithine + H+ → CO2 + Putrescine in the cytosol. L-ornithine carboxy-lyase (putrescine-forming) (EC 4.1.1.17), encoded by 47715_._149_._peg_._1244 or 47715_._149_._peg_._746.
- L-Arginine + GABA ⇌ Ornithine + 4-Guanidinobutanoate in the cytosol. L-Arginine:4-aminobutanoate amidinotransferase (EC 2.1.4.1), encoded by 47715_._149_._peg_._193.
- H2O + NADP + gamma-glutamyl-gamma-butyraldehyde → NADPH + 2 H+ + gamma-Glutamyl-GABA in the cytosol. gamma-glutamyl-gamma aminobutyric acid dehydrogenase (EC 1.2.1.-), encoded by 47715_._149_._peg_._2301.
- H2O + 4-Guanidinobutanamide → NH3 + 4-Guanidinobutanoate in the cytosol. 4-Guanidinobutanamide amidohydrolase (EC 3.5.1.4), encoded by 47715_._149_._peg_._2376.
- H2O + NAD + 4-Aminobutanal → NADH + 2 H+ + GABA in the cytosol. 4-aminobutanal:NAD+ 1-oxidoreductase (EC 1.2.1.-, 1.2.1.19, 1.2.1.3), encoded by 47715_._149_._peg_._2301.
- H2O + NAD + gamma-glutamyl-gamma-butyraldehyde → NADH + 2 H+ + gamma-Glutamyl-GABA in the cytosol. rxn05126 (EC 1.2.1.-), encoded by 47715_._149_._peg_._2301.